Riboflavin metabolism in Bordetella parapertussis (strain 12822 / ATCC BAA-587 / NCTC 13253)
Subsystem of Path2Models BMID000000141341, a genome-scale metabolic model of Bordetella parapertussis (strain 12822 / ATCC BAA-587 / NCTC 13253). It holds 12 reactions and 15 genes.
The model assigns no subsystems; reactions are grouped by the KEGG pathway of their KEGG reaction, so a group may be only a fragment of its pathway. Arrows are two-way because the pipeline did not curate directions.

1. ATP:FMN adenylyltransferase, EC 2.7.7.2
   H(+) + ATP + flavin mononucleotide <=> diphosphate(3-) + FAD  (intracellular)
   Genes: BPP1985 or MetaCyc_BPP1985_MONOMER

2. GTP 7,8-8,9-dihydrolase (diphosphate-forming), EC 3.5.4.25
   3 H2O + GTP <=> 2 H(+) + diphosphate(3-) + formate + 2,5-diamino-4-hydroxy-6-(5-phosphonatoribosylamino)pyrimidine(3-)  (intracellular)
   Genes: BPP0857 or MetaCyc_BPP0857_MONOMER

3. 2,5-Diamino-6-hydroxy-4-(5-phosphoribosylamino)-pyrimidine 2-aminohydrolase, EC 3.5.4.26
   H(+) + H2O + 2,5-diamino-4-hydroxy-6-(5-phosphonatoribosylamino)pyrimidine(3-) <=> NH4(+) + 5-amino-6-(5-phospho-D-ribosylamino)uracil  (intracellular)
   Genes: BPP3871 or MetaCyc_BPP3871_MONOMER

4. 5-amino-6-(5-phosphoribitylamino)uracil:NADP+ 1'-oxidoreductase, EC 1.1.1.193
   H(+) + 5-amino-6-(5-phospho-D-ribosylamino)uracil + NADPH <=> 5-amino-6-(5-phospho-D-ribitylamino)uracil + NADP(+)  (intracellular)
   Genes: BPP3871 or MetaCyc_BPP3871_MONOMER

5. R07280, EC 3.1.3.-
   5-amino-6-(D-ribitylamino)uracil + phosphate <=> 5-amino-6-(5-phospho-D-ribitylamino)uracil + H2O  (intracellular)

6. FMNH2:NADP+ oxidoreductase, EC 1.5.1.-, 1.5.1.29, 1.5.1.38, 1.5.1.39
   2 H(+) + flavin mononucleotide + NADPH <=> FMNH2 + NADP(+)  (intracellular)
   Genes: BPP0636 or MetaCyc_BPP2717_MONOMER or MetaCyc_BPP0636_MONOMER

7. FMNH2:NAD+ oxidoreductase, EC 1.5.1.-, 1.5.1.29, 1.5.1.39, 1.5.1.41, 1.5.1.42
   2 H(+) + NADH(2-) + flavin mononucleotide <=> FMNH2 + NAD(+)  (intracellular)
   Genes: BPP0636

8. D-ribulose 5-phosphate formate-lyase (L-3,4-dihydroxybutan-2-one 4-phosphate-forming), EC 4.1.99.12
   H(+) + 1-deoxy-L-glycero-tetrulose 4-phosphate + formate <=> D-ribulose 5-phosphate(2-)  (intracellular)
   Genes: BPP0857 or BPP4385 or MetaCyc_BPP4385_MONOMER or MetaCyc_BPP0857_MONOMER

9. ATP:riboflavin 5'-phosphotransferase, EC 2.7.1.26
   H(+) + flavin mononucleotide + ADP <=> riboflavin + ATP  (intracellular)
   Genes: BPP1985 or MetaCyc_BPP1985_MONOMER

10. 6,7-Dimethyl-8-(1-D-ribityl)lumazine:6,7-dimethyl-8-(1-D-ribityl)lumazine 2,3-butanediyltransferase, EC 2.5.1.9
   H(+) + riboflavin + 5-amino-6-(D-ribitylamino)uracil <=> H(+) + 2 6,7-dimethyl-8-(1-D-ribityl)lumazine  (intracellular)
   Genes: BPP0955 or MetaCyc_BPP0955_MONOMER or MetaCyc_BPP0858_MONOMER

11. 5-amino-6-(D-ribitylamino)uracil butanedionetransferase, EC 2.5.1.78, 2.5.1.9
   H(+) + 6,7-dimethyl-8-(1-D-ribityl)lumazine + 2 H2O + phosphate <=> H(+) + 1-deoxy-L-glycero-tetrulose 4-phosphate + 5-amino-6-(D-ribitylamino)uracil  (intracellular)
   Genes: BPP0858 or MetaCyc_BPP0858_MONOMER

12. CTP:riboflavin 5'-phosphotransferase, EC 2.7.1.161
   H(+) + CDP + flavin mononucleotide <=> riboflavin + CTP(3-)  (intracellular)
   Genes: BPP1985

Genes: BPP0857, BPP4385, MetaCyc_BPP4385_MONOMER, MetaCyc_BPP0857_MONOMER, BPP1985, MetaCyc_BPP1985_MONOMER, BPP3871, MetaCyc_BPP3871_MONOMER, BPP0858, MetaCyc_BPP0858_MONOMER, BPP0955, MetaCyc_BPP0955_MONOMER, BPP0636, MetaCyc_BPP2717_MONOMER, MetaCyc_BPP0636_MONOMER